Fatty Acid Metabolism in Pantoea dispersa
Subsystem of Pantoea.dispersa_13_model (LanCong07/maize), a genome-scale metabolic model of Pantoea dispersa. It holds 13 reactions.
The model file names no subsystems; reactions are grouped by the subsystem or pathway that their identifiers have in BiGG, VMH, KEGG or MetaCyc, so a group may be only a fragment of its pathway.

- CoA + FAD + NAD+ + Octacosanoyl-CoA + 2 H+ → Acetyl-CoA + FADH2 + Hexsanoyl-CoA + NADH in the cytosol. FAD_1, no gene assigned.
- CoA + FAD + Hexsanoyl-CoA + NAD+ + 2 H+ → Acetyl-CoA + FADH2 + NADH + Tetsanoyl-CoA in the cytosol. FAD_2, no gene assigned.
- CoA + FAD + NAD+ + Tetsanoyl-CoA + 2 H+ → Acetyl-CoA + Docosanoyl-CoA + FADH2 + NADH in the cytosol. FAD_3, no gene assigned.
- CoA + Docosanoyl-CoA + FAD + NAD+ + 2 H+ → Acetyl-CoA + 1-eicosanoyl-CoA + FADH2 + NADH in the cytosol. FAD_4, no gene assigned.
- CoA + 1-eicosanoyl-CoA + FAD + NAD+ + 2 H+ → Acetyl-CoA + FADH2 + NADH + Octadecanoyl-CoA in the cytosol. FAD_5, no gene assigned.
- CoA + FAD + NAD+ + Octadecanoyl-CoA + 2 H+ → Acetyl-CoA + FADH2 + Hexadecanoyl-CoA + NADH in the cytosol. FAD_6, no gene assigned.
- CoA + FAD + Hexadecanoyl-CoA + NAD+ + 2 H+ → Acetyl-CoA + FADH2 + NADH + Tetradecanoyl-CoA (n-C14:0CoA) in the cytosol. FAD_7, no gene assigned.
- CoA + FAD + NAD+ + Octanoyl-CoA (n-C8:0CoA) + 2 H+ → Acetyl-CoA + FADH2 + Hexacosanoyl-CoA + NADH in the cytosol. FAD_11, no gene assigned.
- CoA + FAD + Hexacosanoyl-CoA + NAD+ → Acetyl-CoA + Butanoyl-CoA + FADH2 + NADH + 2 H+ in the cytosol. FAD_12, no gene assigned.
- Butanoyl-CoA + CoA + FAD + 3 H2O + NAD+ → 2 Acetyl-CoA + FADH2 + 3 H+ + NADH in the cytosol. FAD_13, no gene assigned.
- ATP + 7 CoA + 6 FAD + 6 H2O + 6 NAD+ + Tetradecanoate (n-C14:0) → 7 Acetyl-CoA + AMP + 6 FADH2 + 6 H+ + 6 NADH + Diphosphate in the cytosol. Fatty acid oxidation (tetradecanoate), no gene assigned. MetaNetX MNXR99245.
- ATP + 8 CoA + 6 FAD + 7 H2O + Hexadecenoate (n-C16:1) + 7 NAD+ → 8 Acetyl-CoA + AMP + 6 FADH2 + 7 H+ + 7 NADH + Diphosphate in the cytosol. FAO11, no gene assigned. MetaNetX MNXR99247.
- ATP + 9 CoA + 8 FAD + 8 H2O + 8 NAD+ + Octadecanoate (n-C18:0) → 9 Acetyl-CoA + AMP + 8 FADH2 + 8 H+ + 8 NADH + Diphosphate in the cytosol. Fatty acid oxidation (octadecanoate), no gene assigned. MetaNetX MNXR99259.